Plastoquinone biosynthesis in an organism or community that the file does not name
Subsystem of Model Exported from COBRA Toolbox (emilpaulitz/PCM), a genome-scale metabolic model of an organism or community that the file does not name. It holds 5 reactions and 15 genes.

1. L-tyrosine:2-oxoglutarate aminotransferase, EC 2.6.1.1, 2.6.1.9
   alpha-Ketoglutarate, 2-Oxoglutarate + H+, proton + L-Tyrosine ⇌ Glutamate + 3-(4-Hydroxyphenyl)pyruvate  (chloroplast)
   Genes: LOC110898604 or LOC110911986 or LOC110923256 or lcl_NC_035434.2_prot_XP_022023098.1_2455 or lcl_NC_035438.2_prot_XP_021971017.1_3705 or lcl_NC_035438.2_prot_XP_021971018.1_3704 or lcl_NC_035444.2_prot_XP_021996618.1_182 or lcl_NC_035445.2_prot_XP_022001100.1_2074 or lcl_NC_035445.2_prot_XP_022001101.1_2075

2. 4-hydroxyphenylpyruvate:oxygen oxidoreductase (hydroxylating,decarboxylating); 1.13.11.27
   O2, oxygen + 3-(4-Hydroxyphenyl)pyruvate → CO2, carbon dioxide + Homogentisate  (chloroplast)
   Genes: AT1G06570

3. all-trans-nonaprenyl-diphosphate:homogentisate nonaprenyltransferase (decarboxylating); 2.5.1.117
   all-trans-Nonaprenyl diphosphate + Homogentisate ⇌ CO2, carbon dioxide + Diphosphate, Pyrophosphate + 3 H+, proton + 2-Methyl-6-solanyl-1,4-benzoquinol  (chloroplast)

4. geranylgeranyl-diphosphate:isopentenyl-diphosphate transtransferase (adding 5 isopentenyl units; 2.5.1.85
   3 H+, proton + 5 [PR0101] Isopentenyl_diphosphate + Geranylgeranyl_diphosphate → 5 Diphosphate, Pyrophosphate + all-trans-Nonaprenyl diphosphate  (chloroplast)
   Genes: lcl_NC_035442.2_prot_XP_021989382.1_2908 or lcl_NC_035442.2_prot_XP_021989383.1_2909 or lcl_NC_035444.2_prot_XP_021998171.1_2312

5. S-adenosyl-L-methionine:2-methyl-6-solanyl-1,4-benzoquinol C3-methyltransferase, EC 2.1.1.295
   S-Adenosylmethionine + 2-Methyl-6-solanyl-1,4-benzoquinol → Adenosylhomocysteine + H+, proton + Plastoquinol-9  (chloroplast)
   Genes: LOC110865372 or LOC110937001